One subsystem of Lactobacillus paracasei subsp. paracasei CNCM I-4270 (Tjmoutinho/Lactobacillus), a genome-scale metabolic model of Lacticaseibacillus paracasei subsp. paracasei: 3 reactions and 2 genes.
The model file names no subsystems; reactions are grouped by the subsystem or pathway that their identifiers have in BiGG, VMH, KEGG or MetaCyc, so a group may be only a fragment of its pathway.

1. 4-hydroxy-5-phenyltetrahydro-1,3-oxazin-2-one:NAD+ oxidoreductase, EC 1.1.1.1
   NAD + 4-Hydroxy-5-phenyltetrahydro-1,3-oxazin-2-one ⇌ NADH + H+ + 5-Phenyl-1,3-oxazinane-2,4-dione  (cytosol)
   Genes: 1256202_._3_._peg_._2443 or 1256202_._3_._peg_._452

2. alcophosphamide:NAD+ oxidoreductase, EC 1.1.1.1
   NADH + H+ + Aldophosphamide ⇌ NAD + Alcophosphamide  (cytosol)
   Genes: 1256202_._3_._peg_._2443 or 1256202_._3_._peg_._452

3. 2-phenyl-1,3-propanediol monocarbamate:NAD+ oxidoreductase, EC 1.1.1.1
   NAD + 2-Phenyl-1,3-propanediol monocarbamate ⇌ NADH + H+ + 3-Carbamoyl-2-phenylpropionaldehyde  (cytosol)
   Genes: 1256202_._3_._peg_._2443 or 1256202_._3_._peg_._452

Subsystem: Drug metabolism - cytochrome P450